2702.489 (emmamglass/bacterialvaginosis_interactions), a genome-scale metabolic model of Gardnerella vaginalis: subsystems with one or two reactions
The model file names no subsystems; reactions are grouped by the subsystem or pathway that their identifiers have in BiGG, VMH, KEGG or MetaCyc, so a group may be only a fragment of its pathway.
Identifiers like gvh:HMPREF9231_0611 are KEGG genes, often of other species, which seem to stand in for this genome's matching genes.

1. Complex_II, EC 1.3.5.1
   Succinate + Q ⇌ Fumarate + QH2  (cytosol)
   Genes: gvh:HMPREF9231_0611 or gvg:HMPREF0421_20564
2. Fumarate Hydratase, EC 4.2.1.2
   L-Malate ⇌ H2O + Fumarate  (cytosol)
   Genes: ccv:CCV52592_0433
Subsystem: Citrate cycle (TCA cycle)

1. 4-isopropenyl-7-methyloxepan-2-one lactonohydrolase, EC 3.1.1.83
   (4S,7R)-4-Isopropenyl-7-methyl-2-oxo-oxepanone + H2O → (3S)-6-Hydroxy-3-isopropenyl-heptanoate + H+  (cytosol)
   Genes: lmoi:VV02_08280
Subsystem: Limonene and pinene degradation

1. epsilon-Caprolactone lactonohydrolase, EC 3.1.1.-, 3.1.1.17
   2-Oxepanone + H2O → 6-Hydroxyhexanoate + H+  (cytosol)
   Genes: lmoi:VV02_08280
Subsystem: Caprolactam degradation

1. ALAR, EC 5.1.1.1
   L-Alanine ⇌ D-Alanine  (cytosol)
   Genes: rrs:RoseRS_2559 or gvg:HMPREF0421_20911
2. ALAALAr, EC 6.3.2.4
   ATP + 2 D-Alanine → Ala-Ala + ADP + Phosphate + H+  (cytosol)
   Genes: gvg:HMPREF0421_20313
Subsystem: D-Alanine metabolism

1. Adenylyl-Molybdopterin:Molybdate Molybdate Transferase (Amp-Forming), EC 2.10.1.1
   Molybdate + 5'-O-{[({[(5aR,8R,9aR)-2-amino-4-oxo-6-sulfanyl-7-sulfido-3,5,5a,8,9a,10-hexahydro-4H-pyrano[3,2-g]pteridin-8-yl]methoxy}phosphinato)oxy]phosphinato}adenosine + H+ ⇌ Mo-molybdopterin + H2O + AMP  (cytosol)
   Genes: iva:Isova_2221 or aai:AARI_04680
Subsystem: molybdenum cofactor biosynthesis

1. 2-Dehydro-3-Deoxy-D-Pentonate Glycolaldehyde-Lyase (Pyruvate-Forming), EC 4.1.2.28
   2-Dehydro-3-deoxy-D-xylonate ⇌ Glycolaldehyde + Pyruvate  (cytosol)
   Genes: est:DN752_12410 or gvh:HMPREF9231_0874
2. GALU, EC 2.7.7.9
   UTP + Glucose-1-phosphate ⇌ PPi + UDP-glucose  (cytosol)
   Genes: gvh:HMPREF9231_0746
Subsystem: Pentose and glucuronate interconversions

1. Biotin:CoA ligase (AMP-forming), EC 6.2.1.11, 6.3.4.10, 6.3.4.11
   BIOT + ATP → Biotinyl-5-AMP + PPi  (cytosol)
   Genes: gvh:HMPREF9231_1192 or dga:DEGR_01000
2. Biotinyl-5'-AMP:apo-[carboxylase] ligase (AMP-forming), EC 6.3.4.10, 6.3.4.11, 6.3.4.15
   Apo-[carboxylase] + Biotinyl-5-AMP ⇌ Holo-[carboxylase] + AMP + 2 H+  (cytosol)
   Genes: gvh:HMPREF9231_1192 or dga:DEGR_01000
Subsystem: Biotin metabolism

1. N-Acetyl-D-galactosaminyl-(N-acetylneuraminyl)-D-galactosyl-D- glucosylceramide N-acetylhexosaminohydrolase, EC 3.2.1.52
   GM2 + H2O ⇌ N-Acetyl-beta-D-galactosamine + GM3  (cytosol)
   Genes: acel:acsn021_26320 or gdj:Gdia_1396
Subsystem: Glycosphingolipid biosynthesis - ganglio series

1. Fructose-Bisphosphate Aldolase, Putative, EC 4.1.2.13
   Glycerone-phosphate + Glyceraldehyde3-phosphate ⇌ D-fructose-1,6-bisphosphate  (cytosol)
   Genes: gvg:HMPREF0421_20056
2. carbon-monoxide,water:ferredoxin oxidoreductase, EC 1.2.7.4
   Reducedferredoxin + CO2 + 3 H+ ⇌ CO + Oxidizedferredoxin + H2O  (cytosol)
   Genes: cthm:CFE_0172
Subsystem: Methane metabolism

1. rxn07486, EC 2.7.1.69
   L-Ascorbate + Protein N-pros-phosphohistidine ⇌ L-Ascorbate 6-phosphate + Protein histidine  (cytosol)
   Genes: gvh:HMPREF9231_0676
Subsystem: Ascorbate and aldarate metabolism

1. O3-Acetyl-L-serine acetate-lyase (adding hydrogen sulfide), EC 2.5.1.47
   O-Acetyl-L-serine + Selenide ⇌ Selenocysteine + Acetate  (cytosol)
   Genes: pfla:Pflav_073950 or gvg:HMPREF0421_21031
Subsystem: superpathway of seleno-compound metabolism

1. 5-Amino-2-oxopentanoate:2-oxoglutarate aminotransferase, EC 2.6.1.9
   imidazole acetol-phosphate + L-Glutamate ⇌ L-histidinol-phosphate + 2-Oxoglutarate  (cytosol)
   Genes: gvg:HMPREF0421_21299
Subsystem: Histidine metabolism

1. FMN reductase, EC 1.5.1.-, 1.5.1.29, 1.5.1.38
   FMN + NADPH + H+ ⇌ FMNH2 + NADP  (cytosol)
   Genes: gvg:HMPREF0421_20229
Subsystem: Butirosin and neomycin biosynthesis

1. Acrylamidase, EC 3.5.1.4
   Acrylamide + H2O → Acrylate + NH3  (cytosol)
   Genes: lagg:B0E33_10030 or vei:Veis_0353
Subsystem: Styrene degradation

1. Indole Acetamide Hydrolase, EC 3.5.1.4
   Indole-3-acetamide + H2O → Indoleacetate + NH3  (cytosol)
   Genes: lagg:B0E33_10030 or vei:Veis_0353
2. Acetyl-CoA:aralkylamine N-acetyltransferase, EC 2.3.1.87
   Serotonin + Acetyl-CoA → N-Acetylserotonin + CoA + H+  (cytosol)
   Genes: sff:FOB90_08355
Subsystem: Tryptophan metabolism

1. 1-deoxy-1-imino-D-erythrose 4-phosphate synthase, EC 2.2.1.1
   Aminofructose 6-phosphate + ribose-5-phosphate ⇌ Iminoerythrose 4-phosphate + Sedoheptulose7-phosphate  (cytosol)
   Genes: apv:Apar_0129 or gva:HMPREF0424_0902
Subsystem: Biosynthesis of ansamycins

1. Glu-Trna(Gln):L-Glutamine Amido-Ligase(Adp-Forming), EC 6.3.5.7
   Glu-tRNA(Gln) + H2O + ATP + L-Glutamine ⇌ Gln-tRNA(Gln) + ADP + Phosphate + L-Glutamate + H+  (cytosol)
   Genes: gvg:HMPREF0421_20065 or gvg:HMPREF0421_20063 or gvg:HMPREF0421_20064
2. Asp-tRNA(Asn):L-glutamine amido-ligase (ADP-forming), EC 6.3.5.6
   Asn-tRNA(Asn) + ADP + Phosphate + L-Glutamate + 2 H+ ⇌ Asp-tRNA(Asn) + H2O + ATP + L-Glutamine  (cytosol)
   Genes: gvg:HMPREF0421_20065 or gvg:HMPREF0421_20063 or gvg:HMPREF0421_20064
Subsystem: Aminoacyl-tRNA biosynthesis

1. alkanesulfonate, reduced-FMN:oxygen oxidoreductase, EC 1.14.14.5
   Alkanesulfonate + O2 + FMNH2 ⇌ RCHO + H2O + FMN + Sulfite  (cytosol)
   Genes: pam:PANA_1376
Subsystem: Sulfur metabolism

1. 1D-myo-Inositol 1-phosphate phosphohydrolase, EC 3.1.3.25
   Inositol 1-phosphate + H2O → L-Inositol + Phosphate  (cytosol)
   Genes: gvg:HMPREF0421_20796
2. 1D-myo-Inositol 4-phosphate phosphohydrolase, EC 3.1.3.25
   Inositol 4-phosphate + H2O → Phosphate + L-Inositol  (cytosol)
   Genes: gvg:HMPREF0421_20796
Subsystem: Inositol phosphate metabolism

1. Alcohol:Nad+ Oxidoreductase, EC 1.1.1.1
   (2-Naphthyl)methanol + NAD ⇌ 2-Naphthaldehyde + NADH + H+  (cytosol)
   Genes: gvh:HMPREF9231_0240 or gvg:HMPREF0421_20841
2. 1-Hydroxymethylnaphthalene:Nad+ Oxidoreductase, EC 1.1.1.1
   1-Naphthalenemethanol + NAD ⇌ 1-Naphthaldehyde + NADH + H+  (cytosol)
   Genes: gvh:HMPREF9231_0240 or gvg:HMPREF0421_20841
Subsystem: Naphthalene degradation

1. primary_alcohol:NAD+ oxidoreductase, EC 1.1.1.1, 1.1.1.71
   1-Alcohol + NAD ⇌ NADH + H+ + RCHO  (cytosol)
   Genes: gvh:HMPREF9231_0240 or gvg:HMPREF0421_20841
2. Acetyl-Coa C-Acyltransferase, Putative / 3-Ketoacyl-Coa Thiolase, Putative, EC 2.3.1.9
   2 Acetyl-CoA ⇌ Acetoacetyl-CoA + CoA  (cytosol)
   Genes: gvh:HMPREF9231_0432
Subsystem: Fatty Acid Degradation

1. Udp-N-Acetyl-D-Glucosamine:Undecaprenyl-Phosphate N-Acetyl-D-Glucosamine Phosphotransferase, EC 2.7.8.33
   UDP-N-acetylglucosamine + Undecaprenylphosphate ⇌ Undecaprenyl diphospho N-acetyl-glucosamine + UMP  (cytosol)
   Genes: gvg:HMPREF0421_20944
Subsystem: enterobacterial common antigen biosynthesis

1. (R)-Prunasin beta-D-glucohydrolase, EC 3.2.1.118
   H2O + (R)-Prunasin ⇌ Mandelonitrile + ALPHA-D-GLUCOSE  (cytosol)
   Genes: noa:BKM31_32915
2. amygdalin beta-glucosidase, EC 3.2.1.117
   (R)-Prunasin + ALPHA-D-GLUCOSE ⇌ (R)-Amygdalin + H2O  (cytosol)
   Genes: noa:BKM31_32915
Subsystem: Cyanoamino acid metabolism

1. Beta-D-Glucosyl-2-Coumarinate Glucohydrolase, EC 3.2.1.21
   beta-D-Glucosyl-2-coumarinate + H2O ⇌ 2-Coumarinate + beta-D-Glucose  (cytosol)
   Genes: noa:BKM31_32915
Subsystem: Phenylpropanoid biosynthesis

1. Chloroacetic acid halidohydrolase, EC 3.8.1.2, 3.8.1.3
   Chloroacetic acid + H2O ⇌ H+ + Cl- + Glycolate  (cytosol)
   Genes: gvg:HMPREF0421_20683
Subsystem: Chlorocyclohexane and chlorobenzene degradation

1. Retinol Dehydrogenase, EC 1.1.1.1, 1.1.1.105
   Retinol + NAD ⇌ Retinal + NADH + H+  (cytosol)
   Genes: gvg:HMPREF0421_20841
Subsystem: Retinol metabolism

1. GDPmannose:dolichyl-phosphate O-beta-D-mannosyltransferase, EC 2.4.1.83
   GDP-mannose + Dolichyl phosphate + H+ ⇌ Dolichyl phosphate D-mannose + GDP  (cytosol)
   Genes: clg:Calag_0379
Subsystem: N-Glycan biosynthesis

1. 3-Ketolactose Hydrolase, EC 3.2.1.23
   3-Ketolactose + H2O ⇌ 3-Keto-beta-D-galactose + beta-D-Glucose  (cytosol)
   Genes: lrs:PX52LOC_03356
Subsystem: lactose degradation II

1. Cytosol Aminopeptidase, EC 3.4.11.1, 3.4.11.2, 3.4.11.23
   R-S-Cysteinylglycine + H2O ⇌ Glycine + R-S-Alanine  (cytosol)
   Genes: gvg:HMPREF0421_21190
2. L-cysteinylglycine dipeptidase, EC 3.4.11.1, 3.4.11.2, 3.4.11.23
   Cys-Gly + H2O ⇌ Glycine + L-Cysteine  (cytosol)
   Genes: gvg:HMPREF0421_21190
Subsystem: Glutathione metabolism

1. Acetyl-Coa C-Acyltransferase, Putative / 3-Ketoacyl-Coa Thiolase, Putative, EC 2.3.1.16, 2.3.1.9
   Acetyl-CoA + Butyryl-CoA ⇌ 3-Oxohexanoyl-CoA + CoA  (cytosol)
   Genes: gvh:HMPREF9231_0432
Subsystem: Fatty acid elongation

1. Carbonic acid hydro-lyase, EC 4.2.1.1
   H+ + H2CO3 ⇌ H2O + CO2  (cytosol)
   Genes: gvh:HMPREF9231_0030
Subsystem: cyanate degradation

1. S-Methyl-5'-Thioadenosine Amidohydrolase, EC 3.5.4.31
   H2O + H+ + 5-Methylthioadenosine ⇌ 5'-Deoxy-5'-methylthioinosine + NH3  (cytosol)
   Genes: tgg:A3K92_09005
Subsystem: S-methyl-5'-thioadenosine degradation III

1. Hydroxymethylglutaryl Coa Synthase, Mitochondrial, EC 2.3.3.10, 4.1.3.5
   H2O + Acetyl-CoA + Acetoacetyl-CoA → CoA + H+ + HMG-CoA  (cytosol)
   Genes: gvh:HMPREF9231_0430
Subsystem: Synthesis and degradation of ketone bodies

1. Estrone 3-sulfate sulfohydrolase, EC 3.1.6.1, 3.1.6.2
   Estrone 3-sulfate + H2O → Estrone + Sulfate + H+  (cytosol)
   Genes: vir:X953_15095
Subsystem: Steroid hormone biosynthesis

1. rxn11510, EC 2.7.1.-, 2.7.1.218
   fructoselysine + ATP ⇌ Fructoselysine 6-phosphate + ADP + H+  (cytosol)
Subsystem: fructoselysine and psicoselysine degradation

1. 4,4'-Diapophytoene:Fad Oxidoreductase, EC 1.3.8.o
   3 FADH2 + 4,4'-Diaponeurosporene → Dehydrosqualene + 3 FAD  (cytosol)
2. 4,4'-Diapophytoene:Fad Oxidoreductase, EC 1.3.8.2
   Dehydrosqualene → 4,4'-Diaponeurosporene + 6 H+  (cytosol)
Subsystem: Carotenoid biosynthesis

1. RXN-11126
   2 N5-formyl-N5-hydroxy-L-ornithine + L-Lysine + L-2,4-Diaminobutyrate + L-Glutamate + L-Arginine + 2 L-Serine + L-Tyrosine + 2 L-Threonine ⇌ ferribactin + 12 H2O  (cytosol)
2. rxn42091_c
   11 ATP + L-Glutamate + L-Lysine + L-Arginine + 2 L-Serine + L-Tyrosine + 2 L-Threonine + L-2,4-Diaminobutyrate + 2 N5-formyl-N5-hydroxy-L-ornithine ⇌ H2O + 11 PPi + 11 AMP + 22 H+ + ferribactin  (cytosol)
Subsystem: pyoverdine I biosynthesis

1. rxn46348_c, EC 1.3.1.101
   8 NAD(P)+ + (2S)-2,3-bis{[(3R,7R,11R)-3,7,11,15-tetramethylhexadecyl]oxy}propyl phosphate ⇌ 2,3-Bis-O-(geranylgeranyl)glycerol 1-phosphate + 8 NADH-P-OR-NOP + 8 H+  (cytosol)
2. rxn45744_c
   16 Oxidized-ferredoxins + (2S)-2,3-bis{[(3R,7R,11R)-3,7,11,15-tetramethylhexadecyl]oxy}propyl phosphate ⇌ 16 Reduced-ferredoxins + 16 H+ + 2,3-Bis-O-(geranylgeranyl)glycerol 1-phosphate  (cytosol)
Subsystem: archaetidylserine and archaetidylethanolamine biosynthesis

1. Udp-N-Acetyl-D-Mannosamine:N-Acetyl-Beta-D-Glucosaminyldiphosphoundecaprenol Beta-1,4-N-Acetylmannosaminyltransferase, EC 2.4.1.187
   Undecaprenyl diphospho N-acetyl-glucosamine + UDP-N-acetyl-D-mannosamine ⇌ N-Acetyl-beta-D-mannosaminyl-1,4-N-acetyl-D- glucosaminyldiphosphoundecaprenol + UDP  (cytosol)
Subsystem: poly(ribitol phosphate) wall teichoic acid biosynthesis I (B. subtilis)

1. Anthranilate Hydroxylase, EC 1.14.12.1
   O2 + 3 H+ + Anthranilate + NADH-P-OR-NOP ⇌ Catechol + CO2 + NH3 + NAD(P)+  (cytosol)
Subsystem: indole-3-acetate degradation

1. rxn46555_c
   Cellotetraose + 3 H2O ⇌ 4 D-Glucose  (cytosol)
Subsystem: cellulose degradation I (cellulosome)

1. L-Alanine:3-Oxopropanoate Aminotransferase, EC 2.6.1.18
   3-Oxopropanoate + L-Alanine ⇌ Pyruvate + beta-Alanine  (cytosol)
Subsystem: beta-Alanine metabolism

1. squalene synthase, EC 2.5.1.21
   2 Farnesyldiphosphate + NADH-P-OR-NOP ⇌ 2 PPi + H+ + Supraene + NAD(P)+  (cytosol)
Subsystem: superpathway of ergosterol biosynthesis I

1. L-Citrulline N5-carbamoyldihydrolase, EC 3.5.1.20
   H2O + 2 H+ + Citrulline ⇌ CO2 + NH3 + Ornithine  (cytosol)
Subsystem: L-proline biosynthesis II (from arginine)

1. rxn41427_c, EC 2.8.1.m
   3 H+ + H2S + L-Aspartate4-semialdehyde + 2 Reduced-ferredoxins ⇌ H2O + Homocysteine + 2 Oxidized-ferredoxins  (cytosol)
Subsystem: L-methionine biosynthesis IV (archaea)

1. SULFITE-REDUCTASE-FERREDOXIN-RXN, EC 1.8.7.1
   3 H2O + H2S + 6 Oxidized-ferredoxins ⇌ 6 H+ + Sulfite + 6 Reduced-ferredoxins  (cytosol)
Subsystem: assimilatory sulfate reduction II

1. rxn42436_c, EC 2.6.1.77
   Pyruvate + Hypotaurine ⇌ 2-sulfinoacetaldehyde + L-Alanine  (cytosol)
2. rxn44232_c
   2-sulfinoacetaldehyde + H2O ⇌ Acetaldehyde + Sulfite  (cytosol)
Subsystem: hypotaurine degradation

1. Acyl-Coa:Sn-Glycerol-3-Phosphate 1-O-Acyltransferase, EC 2.3.1.15
   Glycerol-3-phosphate + strcoa ⇌ 1-octadecanoyl-sn-glycerol 3-phosphate + CoA  (cytosol)
Subsystem: superpathway of phospholipid biosynthesis I (bacteria)

1. RXN-9458.ce
   2 Fe2+ [extracellular] ⇌ 2 Fe2+ [cytosol]
Subsystem: iron reduction and absorption

1. bifurcating [FeFe] hydrogenase, EC 1.12.1.4
   NAD + 2 H2 + 2 Oxidized-ferredoxins ⇌ NADH + 3 H+ + 2 Reduced-ferredoxins  (cytosol)
Subsystem: hydrogen production I